One subsystem of GCA_029023785.1 (dienerlab/2026_strain_course), a genome-scale metabolic model of an organism or community that the file does not name: 12 reactions and 10 genes.

1. glutamate racemase, EC 5.1.1.3
   L-Glutamate <=> D-Glutamate  (cytosol)
   Genes: CP118955_1_1363 or CP118955_1_406

2. UDP-N-acetylmuramoyl-L-alanine:D-glutamate ligase(ADP-forming), EC 6.3.2.9
   ATP + D-Glutamate + UDP-N-acetylmuramoyl-L-alanine => Phosphate + H+ + ADP + UDP-N-acetylmuramoyl-L-alanyl-D-glutamate  (cytosol)
   Genes: CP118955_1_1770

3. UDP-N-acetylmuramoyl-L-alanyl-D-glutamate:L-lysine gamma-ligase (ADP-forming), EC 6.3.2.7
   ATP + L-Lysine + UDP-N-acetylmuramoyl-L-alanyl-D-glutamate => Phosphate + H+ + ADP + UDP-N-acetylmuramoyl-L-alanyl-D-glutamyl-L-lysine  (cytosol)
   Genes: CP118955_1_2189

4. UDP-N-acetylmuramoyl-L-alanyl-D-glutamyl-L-lysine:alanyl-D-alanine ligase (ADP-forming), EC 6.3.2.10
   ATP + Ala-Ala + UDP-N-acetylmuramoyl-L-alanyl-D-glutamyl-L-lysine => Phosphate + H+ + ADP + UDP-N-acetylmuramoyl-L-alanyl-D-glutamyl-L-lysyl-D-alanyl-D-alanine  (cytosol)
   Genes: CP118955_1_179

5. UDP-N-acetylmuramoyl-L-alanyl-D-glutamate:L-lysine ligase, EC 6.3.2.7
   ATP + L-Lysine + UDP-N-acetylmuramoyl-L-alanyl-D-glutamate => Phosphate + H+ + ADP + UDP-N-acetylmuramoyl-L-alanyl-gamma-D-glutamyl-L-lysine  (cytosol)
   Genes: CP118955_1_2189

6. UDP-N-acetylmuramoyl-L-alanyl-D-glutamyl-L-lysine:alanyl-D-alanine, EC 6.3.2.10
   ATP + Ala-Ala + UDP-N-acetylmuramoyl-L-alanyl-gamma-D-glutamyl-L-lysine => Phosphate + H+ + ADP + UDPMurAc(oyl-L-Ala-D-gamma-Glu-L-Lys-D-Ala-D-Ala)  (cytosol)
   Genes: CP118955_1_179

7. Phosphoenolpyruvate:UDP-N-acetyl-D-glucosamine 1-carboxyvinyl-transferase, EC 2.5.1.7
   Phosphoenolpyruvate + UDP-N-acetylglucosamine => Phosphate + UDP-N-acetylglucosamine enolpyruvate  (cytosol)
   Genes: CP118955_1_1842 or CP118955_1_698

8. UDP-N-acetylmuramate:NADP+ oxidoreductase, EC 1.3.1.98
   H+ + NADH + UDP-N-acetylglucosamine enolpyruvate => NAD + UDP-MurNAc  (cytosol)
   Genes: CP118955_1_590

9. UDP-N-acetylmuramate:L-alanine ligase (ADP-forming), EC 6.3.2.8
   ATP + L-Alanine + UDP-MurNAc => Phosphate + H+ + ADP + UDP-N-acetylmuramoyl-L-alanine  (cytosol)
   Genes: CP118955_1_1044

10. UDP-N-acetylmuramate:NADP+ oxidoreductase, EC 1.3.1.98
   H+ + NADPH + UDP-N-acetylglucosamine enolpyruvate => NADP + UDP-MurNAc  (cytosol)
   Genes: CP118955_1_590

11. D-AlanineD-Alanine ligase (ADP-forming), EC 6.3.2.4
   ATP + 2 D-Alanine => Phosphate + H+ + ADP + Ala-Ala  (cytosol)
   Genes: CP118955_1_178

12. UDP-N-acetylmuramoyl-L-alanyl-D-glutamyl-meso-2,6-diaminoheptanedioate:D-alanyl-D-alanine ligase(ADP-forming), EC 6.3.2.10
   ATP + Ala-Ala + UDP-N-acetylmuramoyl-L-alanyl-D-gamma-glutamyl-meso-2-6-diaminopimelate => Phosphate + H+ + ADP + UDP-N-acetylmuramoyl-L-alanyl-D-glutamyl-6-carboxy-L-lysyl-D-alanyl- D-alanine  (cytosol)
   Genes: CP118955_1_179

Genes: CP118955_1_1363, CP118955_1_406, CP118955_1_1842, CP118955_1_698, CP118955_1_178, CP118955_1_1770, CP118955_1_2189, CP118955_1_590, CP118955_1_1044, CP118955_1_179

Subsystem: UDP-N-acetylmuramoyl-pentapeptide biosynthesis II (lysine-containing)